One subsystem of Path2Models BMID000000142277, a genome-scale metabolic model of Lactococcus lactis subsp. cremoris UC509.9: 2 reactions and 2 genes.
The model assigns no subsystems; reactions are grouped by the KEGG pathway of their KEGG reaction, so a group may be only a fragment of its pathway. Arrows are two-way because the pipeline did not curate directions.

1. Acetyl-CoA:acetyl-CoA C-acetyltransferase, EC 2.3.1.16, 2.3.1.9
   CoA + acetoacetyl-CoA(4-) ⇌ 2 acetyl-CoA(4-)  (intracellular)
   Genes: uc509_1526
   KEGG R00238

2. Indole-3-acetamide amidohydrolase, EC 3.5.1.4
   H2O + indole-3-acetamide ⇌ NH4(+) + indole-3-acetate  (intracellular)
   Genes: uc509_0159
   KEGG R03096

Genes: uc509_1526, uc509_0159

Subsystem: Tryptophan metabolism